# Alanine, aspartate and glutamate metabolism - Rhodococcus opacus B4
KEGG pathway rop00250
Organism: Rhodococcus opacus B4 (Prokaryotes > Bacteria > Actinomycetota > Rhodococcus)
Genes are placed on KEGG's reference pathway by orthology. The organism may not use every step.
Class: Metabolism > Amino acid metabolism

GABA (gamma-Aminobutyrate) shunt (module M00027, complete in this genome):
(1) L-Glutamate => 4-Aminobutanoate. L-Glutamate <=> 4-Aminobutanoate + CO2 (R00261, EC 4.1.1.15). Catalysed by glutamate decarboxylase: ROP_60750.
(2) 4-Aminobutanoate <=> Succinate semialdehyde. 4-Aminobutanoate + 2-Oxoglutarate <=> Succinate semialdehyde + L-Glutamate (R01648, EC 2.6.1.19). Catalysed by 4-aminobutyrate aminotransferase: gabT (ROP_44590); 4-aminobutyrate aminotransferase / (S)-3-amino-2-methylpropionate transaminase / 5-aminovalerate transaminase: gabT (ROP_56630), gabT (ROP_27590).
(3) Succinate semialdehyde => Succinate. Succinate semialdehyde + NAD+ + H2O <=> Succinate + NADH + H+ (R00713, EC 1.2.1.16). Catalysed by succinate-semialdehyde dehydrogenase / glutarate-semialdehyde dehydrogenase: gabD (ROP_56610), ROP_67050, gabD (ROP_44580), gabD (ROP_56370), ROP_05000, ROP_16680, ROP_38130, ROP_pROB01-03180. Alternatively: Succinate semialdehyde + NADP+ + H2O <=> Succinate + NADPH + H+ (R00714, EC 1.2.1.16, 1.2.1.79). Catalysed by succinate-semialdehyde dehydrogenase / glutarate-semialdehyde dehydrogenase: gabD, ROP_67050, ROP_05000, ROP_16680, ROP_38130, ROP_pROB01-03180.

Further reactions:
* L-Glutamate <=> Ammonia + 2-Oxoglutarate. L-Glutamate + NAD+ + H2O <=> 2-Oxoglutarate + Ammonia + NADH + H+ (R00243, EC 1.4.1.2, 1.4.1.3). Catalysed by glutamate dehydrogenase (NAD(P)+): ROP_04820, ROP_30130, ROP_28450, ROP_53310; glutamate dehydrogenase: gdh (ROP_47410), gdh (ROP_11070), ROP_43880, ROP_29480, ROP_32640.
* L-Glutamate <=> Ammonia + 2-Oxoglutarate. L-Glutamate + NADP+ + H2O <=> 2-Oxoglutarate + Ammonia + NADPH + H+ (R00248, EC 1.4.1.13, 1.4.1.3, 1.4.1.4). Catalysed by glutamate dehydrogenase (NAD(P)+): ROP_04820, ROP_30130, ROP_28450, ROP_53310; glutamate dehydrogenase (NADP+): gdhA (ROP_11170); glutamate synthase (NADPH) large chain: gltB (ROP_35350), gltB (ROP_07350), ROP_14700; glutamate synthase (NADPH) small chain: gltD (ROP_35360), gltD (ROP_07340).
* L-Glutamine + 2-Oxoglutarate => L-Glutamate. 2 L-Glutamate + NADP+ <=> L-Glutamine + 2-Oxoglutarate + NADPH + H+ (R00114, EC 1.4.1.13). Catalysed by glutamate synthase (NADPH) large chain: gltB, ROP_14700; glutamate synthase (NADPH) small chain: gltD.
* L-Glutamate => L-Glutamine. ATP + L-Glutamate + Ammonia <=> ADP + Orthophosphate + L-Glutamine (R00253, EC 6.3.1.2). Catalysed by glutamine synthetase: ROP_14190, glnA (ROP_08840), glnA (ROP_08930), ROP_25430, glnN (ROP_36750), ROP_30240.
* L-Glutamine => Ammonia + L-Glutamate. L-Glutamine + H2O <=> L-Glutamate + Ammonia (R00256, EC 3.5.1.2, 6.3.5.5). Catalysed by glutaminase: glsA (ROP_68270); carbamoyl-phosphate synthase large subunit: carB (ROP_69330); carbamoyl-phosphate synthase small subunit: carA (ROP_69320); phosphoribosylformylglycinamidine synthase subunit PurQ / glutaminase: purQ (ROP_49120).
* L-Glutamine => Carbamoyl phosphate. 2 ATP + L-Glutamine + HCO3- + H2O <=> 2 ADP + Orthophosphate + L-Glutamate + Carbamoyl phosphate (R00575, EC 6.3.5.5). Catalysed by carbamoyl-phosphate synthase large subunit: carB; carbamoyl-phosphate synthase small subunit: carA.
* L-Glutamine => D-Glucosamine 6-phosphate. L-Glutamine + D-Fructose 6-phosphate <=> L-Glutamate + D-Glucosamine 6-phosphate (R00768, EC 2.6.1.16). Catalysed by glutamine---fructose-6-phosphate transaminase (isomerizing): glmS (ROP_62370).
* L-Glutamine => 5-Phosphoribosylamine. 5-Phosphoribosylamine + Diphosphate + L-Glutamate <=> L-Glutamine + 5-Phospho-alpha-D-ribose 1-diphosphate + H2O (R01072, EC 2.4.2.14). Catalysed by amidophosphoribosyltransferase: purF (ROP_49230).
* (S)-1-Pyrroline-5-carboxylate <=> L-Glutamate. (S)-1-Pyrroline-5-carboxylate + NAD+ + 2 H2O <=> L-Glutamate + NADH + H+ (R00707, EC 1.2.1.88). Catalysed by 1-pyrroline-5-carboxylate dehydrogenase: ROP_60130, ROP_29500.
* (S)-1-Pyrroline-5-carboxylate <=> L-Glutamate. (S)-1-Pyrroline-5-carboxylate + NADP+ + 2 H2O <=> L-Glutamate + NADPH + H+ (R00708, EC 1.2.1.88). Catalysed by 1-pyrroline-5-carboxylate dehydrogenase: ROP_60130, ROP_29500.
* L-Alanine <=> Pyruvate. L-Alanine + 2-Oxoglutarate <=> Pyruvate + L-Glutamate (R00258, EC 2.6.1.2). Catalysed by alanine-synthesizing transaminase: ROP_55340.
* Pyruvate => L-Alanine. L-Alanine + NAD+ + H2O <=> Pyruvate + Ammonia + NADH + H+ (R00396, EC 1.4.1.1). Catalysed by alanine dehydrogenase: ald (ROP_33410), ald (ROP_43840).
* L-Aspartate <=> Oxaloacetate. L-Aspartate + 2-Oxoglutarate <=> Oxaloacetate + L-Glutamate (R00355, EC 2.6.1.1). Catalysed by aspartate aminotransferase: ROP_28320.
* L-Aspartate => Oxaloacetate. L-Aspartate + H2O + Oxygen <=> Oxaloacetate + Ammonia + Hydrogen peroxide (R00357, EC 1.4.3.16). Catalysed by L-aspartate oxidase: nadB (ROP_07620).
* L-Asparagine => L-Aspartate. L-Asparagine + H2O <=> L-Aspartate + Ammonia (R00485, EC 3.5.1.1). Catalysed by L-asparaginase: ROP_29650, ROP_43680.
* L-Aspartate => Fumarate. L-Aspartate <=> Fumarate + Ammonia (R00490, EC 4.3.1.1). Catalysed by aspartate ammonia-lyase: aspA (ROP_44700), aspA (ROP_14510), aspA (ROP_43700), ROP_pROB01-03030, ROP_29640.
* L-Aspartate <=> L-Asparagine. ATP + L-Aspartate + L-Glutamine + H2O <=> AMP + Diphosphate + L-Asparagine + L-Glutamate (R00578, EC 6.3.5.4). Catalysed by asparagine synthase (glutamine-hydrolysing): ltsA (ROP_08660), asnB (ROP_50720).
* L-Aspartate => N6-(1,2-Dicarboxyethyl)-AMP. GTP + IMP + L-Aspartate <=> GDP + Orthophosphate + N6-(1,2-Dicarboxyethyl)-AMP (R01135, EC 6.3.4.4). Catalysed by adenylosuccinate synthase: purA (ROP_56210).
* N6-(1,2-Dicarboxyethyl)-AMP => Fumarate. N6-(1,2-Dicarboxyethyl)-AMP <=> Fumarate + AMP (R01083, EC 4.3.2.2). Catalysed by adenylosuccinate lyase: purB (ROP_48780).
* L-Aspartate => N-Carbamoyl-L-aspartate. Carbamoyl phosphate + L-Aspartate <=> Orthophosphate + N-Carbamoyl-L-aspartate (R01397, EC 2.1.3.2). Catalysed by aspartate carbamoyltransferase catalytic subunit: pyrB (ROP_69290).
* L-Aspartate => N-(L-Arginino)succinate. ATP + L-Citrulline + L-Aspartate <=> AMP + Diphosphate + N-(L-Arginino)succinate (R01954, EC 6.3.4.5). Catalysed by argininosuccinate synthase: argG (ROP_06810).
* N-(L-Arginino)succinate => Fumarate. N-(L-Arginino)succinate <=> Fumarate + L-Arginine (R01086, EC 4.3.2.1). Catalysed by argininosuccinate lyase: argH (ROP_06800).

Modules complete in this genome:
* GABA (gamma-Aminobutyrate) shunt (M00027)
